Glycerophospholipid Metabolism in Homo sapiens
Subsystem of mcadre_results (LewisLabUCSD/iCHO3K), a genome-scale metabolic model of Homo sapiens. It holds 28 reactions and 57 genes.

reaction | equation | compartment | EC | gene rule | PMID
Acetylcholinesterase | Acetylcholine + H2O -> Acetate + Choline + H+ | extracellular space | 3.1.1.7, 3.1.1.8 | (ACHE) or (ACHE) | -
phosphatidylinositol synthase (Homo sapiens) | CDP diacylglycerol (homo sapiens) + myo-Inositol <-> CMP + H+ + phosphatidylinositol (homo sapiens) | cytosol | - | (CDIPT) or (CDIPT) | -
phosphatidylinositol 4-kinase | ATP + phosphatidylinositol (homo sapiens) -> ADP + H+ + 1-Phosphatidyl-1D-myo-inositol 4-phosphate (Homo sapiens) | cytosol | - | (PI4KB) or (PI4K2A) or (PI4KA) | -
phosphatidylinositol 4-phosphate 5-kinase | ATP + 1-Phosphatidyl-1D-myo-inositol 4-phosphate (Homo sapiens) -> ADP + H+ + phosphatidylinositol 4,5-bisphosphate (Homo sapiens) | cytosol | - | (PIKFYVE) or (PIP4K2B) or (PIKFYVE) or (PIP4K2C) or (PIP5K1A) or (PIP5K1C) or (PIP5K1B) or (PIP4K2B) or (PIP4K2A) or (PIKFYVE) | -
Diacylglycerol phosphate kinase (homo sapiens) | ATP + diacylglycerol (homo sapiens) <-> ADP + H+ + phosphatidic acid (homo sapiens) | cytosol | - | (DGKI) or (DGKB) or (DGKZ) or (DGKH) or (DGKG) or (DGKB) or (DGKZ) or (DGKD) or (DGKA) or (DGKH) or (DGKE) or (DGKZ) or (DGKB) or (DGKD) or (DGKQ) | -
Diacylglycerol phosphate kinase (homo sapiens) | ATP + diacylglycerol (homo sapiens) <-> ADP + H+ + phosphatidic acid (homo sapiens) | nucleus | - | (DGKZ) or (DGKI) | -
glycerol kinase | ATP + Glycerol -> ADP + Glycerol 3-phosphate + H+ | cytosol | 2.7.1.30 | (GK) or (GK2) or (GK) or (GK3) | -
glycerol-3-phosphate dehydrogenase (NAD) | Glycerol 3-phosphate + NAD+ <-> Dihydroxyacetone phosphate + H+ + NADH | cytosol | 1.1.1.8, 1.1.1.94 | GPD1 | -
phosphatidylethanolamine N-methyltransferase | 3 S-Adenosyl-L-methionine + phosphatidylethanolamine (homo sapiens) -> 3 S-Adenosyl-L-homocysteine + 3 H+ + Phosphatidylcholine (homo sapiens) | endoplasmic reticulum | - | (PEMT) or (PEMT) or (PEMT) | -
phospholipase A2 | H2O + Phosphatidylcholine (homo sapiens) -> R total 2 position + H+ + lysophosphatidylcholine (homo sapiens) | extracellular space | - | (PLA2G5) or (PLA2G1B) or (PLA2G12A) or (PLA2G2F) or (PLA2G2D) or (PLA2G2A) or (PLA2G10) or (PLA2G2E) | -
Phosphatidylserine decarboxylase | H+ + phosphatidylserine (homo sapiens) -> CO2 + phosphatidylethanolamine (homo sapiens) | mitochondrion | - | PISD | -
phosphatidylethanolamine N-methyltransferase | 3 S-Adenosyl-L-methionine + phosphatidylethanolamine (homo sapiens) -> 3 S-Adenosyl-L-homocysteine + 3 H+ + Phosphatidylcholine (homo sapiens) | mitochondrion | - | (PEMT) or (PEMT) or (PEMT) | -
choline phosphatase | H2O + Phosphatidylcholine (homo sapiens) -> Choline + H+ + phosphatidic acid (homo sapiens) | mitochondrion | - | PLD1 | -
phosphatidate cytidylyltransferase | CTP + H+ + phosphatidic acid (homo sapiens) -> CDP diacylglycerol (homo sapiens) + Diphosphate | mitochondrion | - | CDS2 | -
choline phosphotransferase | CDPcholine + diacylglycerol (homo sapiens) -> CMP + H+ + Phosphatidylcholine (homo sapiens) | cytosol | - | (CEPT1) or (CHPT1) | -
choline phosphatase | H2O + Phosphatidylcholine (homo sapiens) -> Choline + H+ + phosphatidic acid (homo sapiens) | cytosol | - | PLD2 | -
Choline kinase | ATP + Choline -> ADP + Choline phosphate + H+ | cytosol | 2.7.1.32 | (CHKB) or (CHKA) or (CHKB) or (CHKA) | -
choline phosphate cytididyltransferase | Choline phosphate + CTP + H+ -> CDPcholine + Diphosphate | cytosol | 2.7.7.15 | (PCYT1A) or (PCYT1B) | -
Phosphatidylserine synthase homo sapiens | Phosphatidylcholine (homo sapiens) + L-Serine <-> Choline + phosphatidylserine (homo sapiens) | cytosol | - | PTDSS1 | -
Phosphatidylserine synthase homo sapiens | phosphatidylethanolamine (homo sapiens) + L-Serine <-> Ethanolamine + phosphatidylserine (homo sapiens) | cytosol | - | PTDSS2 | -
Ethanolamine kinase | ATP + Ethanolamine -> ADP + Ethanolamine phosphate + H+ | cytosol | 2.7.1.82 | (CHKA) or (ETNK1) or (CHKA) or (ETNK2) | -
phosphoethanolamine cytidyltransferase | CTP + Ethanolamine phosphate + H+ -> CDPethanolamine + Diphosphate | cytosol | 2.7.7.14 | PCYT2 | -
ethanolamine phosphotransferase | CDPethanolamine + diacylglycerol (homo sapiens) -> CMP + H+ + phosphatidylethanolamine (homo sapiens) | cytosol | 2.7.8.1 | CEPT1 | -
phospholipase A2 | H2O + Phosphatidylcholine (homo sapiens) -> R total 2 position + H+ + lysophosphatidylcholine (homo sapiens) | cytosol | - | (PLA2G6) or (PLA2G2A) or (PLA2G6) | -
lysophospholipase | H2O + lysophosphatidylcholine (homo sapiens) -> R total + sn-Glycero-3-phosphocholine + H+ | cytosol | - | (PLA2G4A) or (CLC) or (LGALS13) | -
Glycerophosphodiester phosphodiesterase (Glycerophosphocholine) | sn-Glycero-3-phosphocholine + H2O -> Choline + Glycerol 3-phosphate + H+ | cytosol | 3.1.4.2, 3.1.4.46 | - | -
Platelet-activating factor acetylhydrolase | H2O + 1-alkyl 2-acteylglycerol 3-phosphocholine (homo sapiens) -> Acetate + 1-alkyl 2-lysoglycerol 3-phosphocholine + H+ | cytosol | - | (PAFAH2) or (PAFAH1B2 and PAFAH1B3) or (PAFAH1B2 and PAFAH1B3 and PAFAH1B1) | -
alkyl glycerol phosphocholine acetyl transferase | Acetyl-CoA + 1-alkyl 2-lysoglycerol 3-phosphocholine -> CoA + 1-alkyl 2-acteylglycerol 3-phosphocholine (homo sapiens) | cytosol | - | - | -